# Bacterial secretion system - Helicobacter pylori F57
KEGG pathway hex03070
Organism: Helicobacter pylori F57 (Prokaryotes > Bacteria > Campylobacterota > Helicobacter)
The steps and any description are KEGG's general ones. This genome's genes are matched to them by orthology.
Class: Environmental Information Processing > Membrane transport

Gram-negative bacteria secrete a wide range of proteins whose functions include biogenesis of organelles, such as pilli and flagella, nutrient acquisition, virulence, and efflux of drugs and other toxins. Six distinct secretion systems have been shown to mediate protein export through the inner and outer membranes of Gram-negative bacteria. These pathways are highly conserved throughout the Gram-negative bacterial species. In Gram-positive bacteria, secreted proteins are commonly translocated across the single membrane by the Sec pathway or the two-arginine (Tat) pathway.

Genes:
* hefA (HPF57_0630): outer membrane protein HefA [K12340]
* HPF57_1404: lipase-like protein [K12340]
* secD (HPF57_1475): preprotein translocase subunit SecD [K03072]
* secF (HPF57_1476): preprotein translocase subunit SecF [K03074]
* secE (HPF57_1165): preprotein translocase subunit SecE [K03073]
* secG (HPF57_1214): preprotein translocase subunit SecG [K03075]
* secY (HPF57_1256): preprotein translocase subunit SecY [K03076]
* yajC (HPF57_1474): preprotein translocase subunit YajC [K03210]
* yidC (HPF57_1365): putative inner membrane protein translocase component YidC [K03217]
* secA (HPF57_0807): preprotein translocase subunit SecA [K03070; EC 7.4.2.8]
* ftsY (HPF57_0784): cell division protein [K03110]
* ffh (HPF57_1114): signal recognition particle protein [K03106; EC 3.6.5.4]
* tatA (HPF57_0372): sec-independent protein translocase protein [K03116]
* tatC (HPF57_0439): sec-independent translocase [K03117]
* tatB (HPF57_0438): hypothetical protein [K03118]
* vacA (HPF57_0902): vacuolating cytotoxin A [K11028]
* virB11-2 (HPF57_0555): cag pathogenicity island protein [K03196; EC 7.4.2.8]
